One subsystem of AAA027M14_SEED_model (celawson87/reverseEcology), a genome-scale metabolic model of an organism or community that the file does not name: 6 reactions and 5 genes.
The model file names no subsystems; reactions are grouped by the subsystem or pathway that their identifiers have in BiGG, VMH, KEGG or MetaCyc, so a group may be only a fragment of its pathway.

- H2O + 4-(Phosphonooxy)-threonine => 4-Hydroxy-L-threonine + H+ + Phosphate in the cytosol_0. O-Phospho-4-hydroxy-L-threonine phospho-lyase (adding water) (EC 4.2.3.1), encoded by kb|g.261709.CDS.326.
- H2O + Pyridoxamine phosphate + O2 => Pyridoxal phosphate + NH3 + H2O2 in the cytosol_0. Pyridoxamine-5'-phosphate:oxygen oxidoreductase (deaminating) (EC 1.4.3.5), encoded by kb|g.261709.CDS.377.
- D-Ribulose5-phosphate + Glyceraldehyde3-phosphate + L-Glutamine => 2 H+ + Pyridoxal phosphate + Phosphate + 3 H2O + L-Glutamate in the cytosol_0. rxn05144, encoded by kb|g.261709.CDS.575 or kb|g.261709.CDS.576.
- 4-(Phosphonooxy)-threonine + 2-Oxoglutarate <=> 2-Oxo-3-hydroxy-4-phosphobutanoate + L-Glutamate in the cytosol_0. O-Phospho-4-hydroxy-L-threonine:2-oxoglutarate aminotransferase (EC 2.6.1.52), encoded by kb|g.261709.CDS.820.
- O2 + Pyridoxine phosphate => Pyridoxal phosphate + H2O2 in the cytosol_0. Pyridoxine 5-phosphate:oxygen oxidoreductase (deaminating) (EC 1.4.3.5), encoded by kb|g.261709.CDS.377.
- H+ + 2-Amino-3-oxo-4-phosphonooxybutyrate => CO2 + 3-Amino-2-oxopropyl phosphate in the cytosol_0. rxn05116, encoded by unknown gene.

Subsystem: Vitamin B6 metabolism